One subsystem of Selaginella_moellendorffii_SEED_model (dengxiao01/model_contorl), a genome-scale metabolic model of Selaginella moellendorffii: 6 reactions and 6 genes.
The model file names no subsystems; reactions are grouped by the subsystem or pathway that their identifiers have in BiGG, VMH, KEGG or MetaCyc, so a group may be only a fragment of its pathway.

reaction | equation | compartment | EC | gene rule | PMID
Feruloyl-CoA:tyramine N-(hydroxycinnamoyl)transferase | Feruloyl-CoA + Tyramine → CoA + H+ + N-Feruloyltyramine | cytosol_0 | 2.3.1.110 | 231364 | -
acyl-coa thiolase (c18:1(c9)) | H2O + cis-octadec-9-enoyl-coa → CoA + H+ + Oleate | peroxisome_0 | 3.1.2.-, 3.1.2.2 | 413445 or 48406 or 413446 or 98499 | -
RXN-1103 | NADPH + O2 + H+ + 4-Coumarate → H2O + NADP + Caffeate | cytosol_0 | - | 271465 | -
RXN-1103 | NADPH + O2 + H+ + 4-Coumarate → H2O + NADP + Caffeate | endoplasmic_Reticulum_0 | - | 271465 | -
RXN-2121 | NADP + (9Z)-18-hydroxyoctadec-9-enoate ⇌ NADPH + H+ + 18-Oxooleate | cytosol_0 | 1.1.1.- | unknown gene | -
RXN-2122 | H2O + NADP + 18-Oxooleate ⇌ NADPH + 2 H+ + 1,18-9Z-octadecenedioic acid | cytosol_0 | 1.2.1.- | unknown gene | -

Genes: 231364, 413445, 48406, 413446, 98499, 271465

Subsystem: suberin monomers biosynthesis